# Cardiolipin Biosynthesis CL(22:5(7Z,10Z,13Z,16Z,19Z)/14:0/20:3(11Z,14Z,17Z)/20:3(11Z,14Z,17Z)) (SMP0229860)

Organism: Homo sapiens
Category: Metabolite Pathway / Metabolic

## Summary
Cardiolipin (CL) is an important component of the inner mitochondrial membrane where it constitutes about 20% of the total lipid composition. It is essential for the optimal function of numerous enzymes that are involved in mitochondrial energy metabolism (Wikipedia). Cardiolipin biosynthesis occurs mainly in the mitochondria, but there also exists an alternative synthesis route for CDP-diacylglycerol that takes place in the endoplasmic reticulum. This second route may supplement this pathway. All membrane-localized enzymes are coloured dark green in the image. First, dihydroxyacetone phosphate (or glycerone phosphate) from glycolysis is used by the cytosolic enzyme glycerol-3-phosphate dehydrogenase [NAD(+)] to synthesize sn-glycerol 3-phosphate. Second, the mitochondrial outer membrane enzyme glycerol-3-phosphate acyltransferase esterifies an acyl-group to the sn-1 position of sn-glycerol 3-phosphate to form 1-acyl-sn-glycerol 3-phosphate (lysophosphatidic acid or LPA). Third, the enzyme 1-acyl-sn-glycerol-3-phosphate acyltransferase converts LPA into phosphatidic acid (PA or 1,2-diacyl-sn-glycerol 3-phosphate) by esterifying an acyl-group to the sn-2 position of the glycerol backbone. PA is then transferred to the inner mitochondrial membrane to continue cardiolipin synthesis. Fourth, magnesium-dependent phosphatidate cytidylyltransferase catalyzes the conversion of PA into CDP-diacylglycerol. Fifth, CDP-diacylglycerol--glycerol-3-phosphate 3-phosphatidyltransferase synthesizes phosphatidylglycerophosphate (PGP). Sixth, phosphatidylglycerophosphatase and protein-tyrosine phosphatase dephosphorylates PGP to form phosphatidylglycerol (PG). Last, cardiolipin synthase catalyzes the synthesis of cardiolipin by transferring a phosphatidyl group from a second CDP-diacylglycerol to PG. It requires a divalent metal cation cofactor.

## Reactions among these elements
1. Dihydroxyacetone phosphate + NADH => Glycerol 3-phosphate + NAD; catalysed by Glycerol-3-phosphate dehydrogenase [NAD(+)], cytoplasmic (GPD1)
2. Clupanodonoyl-CoA + Glycerol 3-phosphate => Coenzyme A + LysoPA(22:5(7Z,10Z,13Z,16Z,19Z)/0:0); catalysed by Glycerol-3-phosphate acyltransferase (GPAM)

## Proteins
Glycerol-3-phosphate dehydrogenase [NAD(+)], cytoplasmic (GPD1, P21695); 1-Acyl-sn-glycerol-3-phosphate acyltransferase epsilon (AGPAT5, Q9NUQ2); Phosphatidate cytidylyltransferase 2 (CDS2, O95674); CDP-diacylglycerol--glycerol-3-phosphate 3-phosphatidyltransferase, mitochondrial (PGS1, Q32NB8); Phosphatidylglycerophosphatase and protein-tyrosine phosphatase 1 (PTPMT1, Q8WUK0); Cardiolipin synthase (CRLS1, Q9UJA2); Glycerol-3-phosphate acyltransferase

## Genes in the diagram
GPAM

## Metabolites
Clupanodonoyl-CoA; Coenzyme A; Cytidine monophosphate; Cytidine triphosphate; Dihydroxyacetone phosphate; Glycerol 3-phosphate; Hydrogen Ion; LysoPA(22:5(7Z,10Z,13Z,16Z,19Z)/0:0); NAD; NADH; PA(22:5(7Z,10Z,13Z,16Z,19Z)/14:0); PG(16:0/16:0); Phosphate; Pyrophosphate; Tetradecanoyl-CoA ; Water

## References
PMID 16678169, PMID 21173190, PMID 22409430, PMID 18238778, PMID 24549054, PMID 7772607, PMID 14702039, PMID 17974005